Fatty acid biosynthesis in Collinsella aerofaciens
Subsystem of 74426.49 (emmamglass/ProbioticsAndWomensHealth), a genome-scale metabolic model of Collinsella aerofaciens. It holds 33 reactions and 10 genes.
The model file names no subsystems; reactions are grouped by the subsystem or pathway that their identifiers have in BiGG, VMH, KEGG or MetaCyc, so a group may be only a fragment of its pathway.
Gene identifiers with a prefix, such as caer:CSV91_05265, appear to be sequence matches in KEGG and can belong to other species.

1. (3R)-3-Hydroxypalmitoyl-[acyl-carrier-protein]:NADP+ oxidoreductase (rxn31257_c), EC 1.1.1.100, 2.3.1.85, 2.3.1.86
   R-3-hydroxypalmitoyl-acyl-carrierprotein- + NADP + 2 H+ <-> 3-oxohexadecanoyl-acp + NADPH  (cytosol)
   Genes: caer:CSV91_05265 or caer:CSV91_00265 or caer:CSV91_06025

2. 3-oxoacyl-[acyl-carrier-protein] synthase (rxn31276_c), EC 2.3.1.179, 2.3.1.180, 2.3.1.41
   Myristoyl-ACP + Malonyl-acyl-carrierprotein- <-> CO2 + 3-oxohexadecanoyl-acp + ACP  (cytosol)
   Genes: caer:CSV91_05260

3. FabD (rxn30156_c), EC 2.3.1.39, 2.3.1.85, 2.3.1.86
   H+ + Malonyl-CoA + ACP <-> Malonyl-acyl-carrierprotein- + CoA  (cytosol)
   Genes: caer:CSV91_05270

4. 3-oxo-hexanoyl-[acyl-carrier protein] synthase (rxn38482_c), EC 2.3.1.179, 2.3.1.180, 2.3.1.41
   Butyryl-ACP + Malonyl-acyl-carrierprotein- <-> CO2 + 3-Oxohexanoyl-[acp] + ACP  (cytosol)
   Genes: caer:CSV91_05260

5. 3-Hydroxyhexanoyl-[Acyl-Carrier Protein] Reductase (rxn38484_c), EC 1.1.1.100, 2.3.1.85, 2.3.1.86
   D-3-Hydroxyhexanoyl-[acp] + NADP <-> 3-Oxohexanoyl-[acp] + NADPH  (cytosol)
   Genes: caer:CSV91_05265 or caer:CSV91_00265 or caer:CSV91_06025

6. 3-oxo-decanoyl-[acyl-carrier protein] synthase (rxn38486_c), EC 2.3.1.179, 2.3.1.180, 2.3.1.41
   Octanoyl-ACP + Malonyl-acyl-carrierprotein- <-> CO2 + 3-oxodecanoyl-acp + ACP  (cytosol)
   Genes: caer:CSV91_05260

7. (3R)-3-Hydroxydecanoyl-[acyl-carrier-protein]:NADP+ oxidoreductase (rxn31255_c), EC 1.1.1.100, 2.3.1.85, 2.3.1.86
   (R)-3-Hydroxydecanoyl-[acyl-carrier protein] + NADP <-> 3-oxodecanoyl-acp + NADPH + H+  (cytosol)
   Genes: caer:CSV91_05265 or caer:CSV91_00265 or caer:CSV91_06025

8. Beta-Ketoacyl-Acp Synthetase (rxn38490_c), EC 2.3.1.179, 2.3.1.180, 2.3.1.41
   Dodecanoyl-ACP + Malonyl-acyl-carrierprotein- <-> CO2 + 3-oxotetradecanoyl-acp + ACP  (cytosol)
   Genes: caer:CSV91_05260

9. 3-Oxo-Meristoyl-[Acyl-Carrier Protein] Reductase (rxn38492_c), EC 1.1.1.100, 2.3.1.85, 2.3.1.86
   HMA + NADP <-> 3-oxotetradecanoyl-acp + NADPH  (cytosol)
   Genes: caer:CSV91_05265 or caer:CSV91_00265 or caer:CSV91_06025

10. 3-oxo-octanoyl-[acyl-carrier protein] synthase (rxn38485_c), EC 2.3.1.179, 2.3.1.180, 2.3.1.41
   Hexanoyl-ACP + H+ + Malonyl-acyl-carrierprotein- <-> CO2 + 3-oxooctanoyl-acp + ACP  (cytosol)
   Genes: caer:CSV91_05260

11. (3R)-3-Hydroxyoctanoyl-[acyl-carrier-protein]:NADP+ oxidoreductase (rxn31256_c), EC 1.1.1.100, 2.3.1.85, 2.3.1.86
   (R)-3-Hydroxyoctanoyl-[acyl-carrier protein] + NADP <-> 3-oxooctanoyl-acp + NADPH + H+  (cytosol)
   Genes: caer:CSV91_05265 or caer:CSV91_00265 or caer:CSV91_06025

12. Acetoacetyl-[Acyl-Carrier Protein] Synthase (rxn37965_c), EC 2.3.1.179, 2.3.1.180, 2.3.1.41
   Acetyl-ACP + Malonyl-acyl-carrierprotein- <-> CO2 + Acetoacetyl-ACP + ACP  (cytosol)
   Genes: caer:CSV91_05260

13. (3R)-3-Hydroxybutanoyl-[acyl-carrier protein]:NADP+ oxidoreductase (rxn31254_c), EC 1.1.1.100, 2.3.1.85, 2.3.1.86
   (R)-3-Hydroxybutanoyl-[acyl-carrier protein] + NADP <-> Acetoacetyl-ACP + NADPH  (cytosol)
   Genes: caer:CSV91_05265 or caer:CSV91_00265 or caer:CSV91_06025

14. 3-oxo-dodecanoyl-[acyl-carrier protein] synthase (rxn38487_c), EC 2.3.1.179, 2.3.1.180, 2.3.1.41
   Decanoyl-ACP + Malonyl-acyl-carrierprotein- <-> CO2 + 3-oxododecanoyl-acp + ACP  (cytosol)
   Genes: caer:CSV91_05260

15. 3-Oxo-Dodecanoyl-[Acyl-Carrier Protein] Reductase (rxn38489_c), EC 1.1.1.100, 2.3.1.85, 2.3.1.86
   D-3-Hydroxydodecanoyl-[acp] + NADP <-> 3-oxododecanoyl-acp + NADPH  (cytosol)
   Genes: caer:CSV91_05265 or caer:CSV91_00265 or caer:CSV91_06025

16. 3-Oxoacyl-[Acyl-Carrier-Protein] Synthase Homolog (rxn30096_c), EC 2.3.1.-, 2.3.1.179, 2.3.1.41
   hexadecanoyl-acp + H+ + Malonyl-acyl-carrierprotein- <-> 3-Oxostearoyl-[acp] + CO2 + ACP  (cytosol)
   Genes: caer:CSV91_05260

17. acetyl-CoA:[acyl-carrier-protein] S-acetyltransferase (rxn05349_c), EC 2.3.1.179, 2.3.1.180, 2.3.1.38
   Acetyl-CoA + ACP <-> CoA + Acetyl-ACP  (cytosol)

18. Oleoyl-[acyl-carrier-protein] hydrolase (rxn06033_c), EC 2.3.1.85, 3.1.2.14
   H2O + hexadecanoyl-acp <-> Palmitate + ACP  (cytosol)

19. ACCOACr (rxn38011_c), EC 6.4.1.2
   H2CO3 + ATP + Acetyl-CoA -> Malonyl-CoA + ADP + Phosphate + H+  (cytosol)
   Genes: caer:CSV91_05255 or caer:CSV91_05245 or lfr:LC40_0226

20. 2enoyl-acp reductase (c4:0) (rxn31253_c), EC 1.3.1.9, 2.3.1.86
   NAD + Butyryl-ACP <-> But-2-enoyl-[acyl-carrier protein] + NADH + 2 H+  (cytosol)
   Genes: caer:CSV91_05275

21. Crotonoyl-[Acyl-Carrier-Protein] Hydratase (rxn31321_c), EC 4.2.1.58
   (R)-3-Hydroxybutanoyl-[acyl-carrier protein] <-> H2O + But-2-enoyl-[acyl-carrier protein]  (cytosol)
   Genes: caer:CSV91_05250

22. C-acyltransferase(decarboxylating, oxoacyl- and enoyl-reducing) (rxn31275_c), EC 1.3.1.9, 2.3.1.86
   NAD + Myristoyl-ACP <-> (2E)-Tetradecenoyl-[acp] + NADH + 2 H+  (cytosol)
   Genes: caer:CSV91_05275

23. Fatty-Acid Synthase (rxn31326_c), EC 2.3.1.85, 2.3.1.86, 4.2.1.59
   HMA <-> H2O + (2E)-Tetradecenoyl-[acp]  (cytosol)
   Genes: caer:CSV91_05250

24. Trans Dodec-2-Enoyl-[Acp] Reductase (rxn25749_c), EC 1.3.1.9, 2.3.1.86
   NAD + Dodecanoyl-ACP <-> (2E)-Dodecenoyl-[acp] + NADH + 2 H+  (cytosol)
   Genes: caer:CSV91_05275

25. Fatty-Acid Synthase (rxn31325_c), EC 2.3.1.85, 2.3.1.86, 4.2.1.58
   D-3-Hydroxydodecanoyl-[acp] <-> H2O + (2E)-Dodecenoyl-[acp]  (cytosol)
   Genes: caer:CSV91_05250

26. 2enoyl-acp reductase (c16:0) (rxn31277_c), EC 1.3.1.9, 2.3.1.86
   NAD + hexadecanoyl-acp <-> (2E)-Hexadecenoyl-[acp] + NADH + H+  (cytosol)
   Genes: caer:CSV91_05275

27. Fatty-Acid Synthase (rxn31327_c), EC 2.3.1.85, 2.3.1.86, 4.2.1.61
   2 H+ + R-3-hydroxypalmitoyl-acyl-carrierprotein- <-> H2O + (2E)-Hexadecenoyl-[acp]  (cytosol)
   Genes: caer:CSV91_05250

28. Trans Oct-2-Enoyl-[Acp] Reductase (rxn25746_c), EC 1.3.1.9, 2.3.1.86
   NAD + Octanoyl-ACP <-> (2E)-Octenoyl-[acp] + NADH + H+  (cytosol)
   Genes: caer:CSV91_05275

29. Fatty-Acid Synthase (rxn31323_c), EC 2.3.1.85, 2.3.1.86, 4.2.1.58
   (R)-3-Hydroxyoctanoyl-[acyl-carrier protein] <-> H2O + (2E)-Octenoyl-[acp]  (cytosol)
   Genes: caer:CSV91_05250

30. 2enoyl-acp reductase (c10:0) (rxn31272_c), EC 1.3.1.9, 2.3.1.86
   NAD + Decanoyl-ACP <-> (2E)-Decenoyl-[acp] + NADH + 2 H+  (cytosol)
   Genes: caer:CSV91_05275

31. Fatty-Acid Synthase (rxn31324_c), EC 2.3.1.85, 2.3.1.86, 4.2.1.58
   (R)-3-Hydroxydecanoyl-[acyl-carrier protein] <-> H2O + H+ + (2E)-Decenoyl-[acp]  (cytosol)
   Genes: caer:CSV91_05250

32. Trans Hex-2-Enoyl-[Acp]-Reductase (rxn25745_c), EC 1.3.1.9, 2.3.1.86
   NAD + Hexanoyl-ACP <-> (2E)-Hexenoyl-[acp] + NADH + H+  (cytosol)
   Genes: caer:CSV91_05275

33. Fatty-Acid Synthase (rxn31322_c), EC 2.3.1.85, 2.3.1.86, 4.2.1.58
   D-3-Hydroxyhexanoyl-[acp] <-> H2O + (2E)-Hexenoyl-[acp]  (cytosol)
   Genes: caer:CSV91_05250